# O-Antigen nucleotide sugar biosynthesis - Pasteurella multocida subsp. multocida HN06
KEGG pathway pmv00541
Organism: Pasteurella multocida subsp. multocida HN06 (Prokaryotes > Bacteria > other Gammaproteobacteria > Pasteurella)
Derived from the reference map by orthology, which does not show that the pathway is active here.
Class: Metabolism > Glycan biosynthesis and metabolism

ADP-LDmanHep biosynthesis, sedoheptulose-7P => ADP-LDmanHep (module M00064, complete in this genome):
(1) Sedoheptulose 7-phosphate <=> D-glycero-beta-D-manno-Heptose 7-phosphate (R05645, EC 5.3.1.28). Catalysed by D-sedoheptulose 7-phosphate isomerase: gmhA (PMCN06_1181).
(2) D-glycero-beta-D-manno-Heptose 7-phosphate => D-glycero-beta-D-manno-Heptose 1,7-bisphosphate. ATP + D-glycero-beta-D-manno-Heptose 7-phosphate <=> ADP + D-glycero-beta-D-manno-Heptose 1,7-bisphosphate (R05646, EC 2.7.1.167). Catalysed by D-beta-D-heptose 7-phosphate kinase / D-beta-D-heptose 1-phosphate adenosyltransferase: rfaE (PMCN06_0962).
(3) D-glycero-beta-D-manno-Heptose 1,7-bisphosphate => D-glycero-beta-D-manno-Heptose 1-phosphate. D-glycero-beta-D-manno-Heptose 1,7-bisphosphate + H2O <=> D-glycero-beta-D-manno-Heptose 1-phosphate + Orthophosphate (R05647, EC 3.1.3.82). Catalysed by D-glycero-D-manno-heptose 1,7-bisphosphate phosphatase: gmhB (PMCN06_2045).
(4) D-glycero-beta-D-manno-Heptose 1-phosphate => ADP-D-glycero-beta-D-manno-heptose. ATP + D-glycero-beta-D-manno-Heptose 1-phosphate <=> Diphosphate + ADP-D-glycero-beta-D-manno-heptose (R05644, EC 2.7.7.70). Catalysed by D-beta-D-heptose 7-phosphate kinase / D-beta-D-heptose 1-phosphate adenosyltransferase: rfaE.
(5) ADP-D-glycero-beta-D-manno-heptose <=> ADP-L-glycero-beta-D-manno-heptose (R05176, EC 5.1.3.20). Catalysed by ADP-L-glycero-D-manno-heptose 6-epimerase: rfaD (PMCN06_2010).

CMP-KDO biosynthesis, ribulose-5P => CMP-KDO (module M00063, complete in this genome):
(1) D-Ribulose 5-phosphate <=> D-Arabinose 5-phosphate. D-Arabinose 5-phosphate <=> D-Ribulose 5-phosphate (R01530, EC 5.3.1.13). Catalysed by arabinose-5-phosphate isomerase: kpsF (PMCN06_0551).
(2) D-Arabinose 5-phosphate => 3-Deoxy-D-manno-octulosonate 8-phosphate. 3-Deoxy-D-manno-octulosonate 8-phosphate + Orthophosphate <=> Phosphoenolpyruvate + D-Arabinose 5-phosphate + H2O (R03254, EC 2.5.1.55). Catalysed by 2-dehydro-3-deoxyphosphooctonate aldolase (KDO 8-P synthase): kdsA (PMCN06_0588).
(3) 3-Deoxy-D-manno-octulosonate 8-phosphate => 3-Deoxy-D-manno-octulosonate. 3-Deoxy-D-manno-octulosonate 8-phosphate + H2O <=> 3-Deoxy-D-manno-octulosonate + Orthophosphate (R03350, EC 3.1.3.45). Catalysed by 3-deoxy-D-manno-octulosonate 8-phosphate phosphatase (KDO 8-P phosphatase): kdsC (PMCN06_0550).
(4) 3-Deoxy-D-manno-octulosonate => CMP-3-deoxy-D-manno-octulosonate. CTP + 3-Deoxy-D-manno-octulosonate <=> Diphosphate + CMP-3-deoxy-D-manno-octulosonate (R03351, EC 2.7.7.38). Catalysed by 3-deoxy-manno-octulosonate cytidylyltransferase (CMP-KDO synthetase): kdsB (PMCN06_0935).

UDP-L-FucNAc biosynthesis, UDP-GlcNAc => UDP-L-FucNAc (module M00923, complete in this genome):
(1) UDP-N-acetyl-alpha-D-glucosamine => UDP-2-acetamido-2,6-dideoxy-beta-L-arabino-hexos-4-ulose. UDP-N-acetyl-alpha-D-glucosamine <=> UDP-2-acetamido-2,6-dideoxy-beta-L-arabino-hexos-4-ulose + H2O (R09697, EC 4.2.1.115). Catalysed by UDP-N-acetylglucosamine 4,6-dehydratase: wbjB (PMCN06_0223).
(2) UDP-2-acetamido-2,6-dideoxy-beta-L-arabino-hexos-4-ulose <=> UDP-2-acetamido-2,6-dideoxy-beta-L-lyxo-4-hexulose (R12553, EC 1.1.1.367). Catalysed by UDP-2-acetamido-2,6-beta-L-arabino-hexul-4-ose reductase: wbjC (PMCN06_0222).
(3) UDP-2-acetamido-2,6-dideoxy-beta-L-lyxo-4-hexulose => UDP-2-acetamido-2,6-dideoxy-beta-L-talose. UDP-2-acetamido-2,6-dideoxy-beta-L-lyxo-4-hexulose + NADPH + H+ <=> UDP-2-acetamido-2,6-dideoxy-beta-L-talose + NADP+ (R12552, EC 1.1.1.367). Catalysed by UDP-2-acetamido-2,6-beta-L-arabino-hexul-4-ose reductase: wbjC.
(4) UDP-2-acetamido-2,6-dideoxy-beta-L-talose <=> UDP-N-acetyl-beta-L-fucosamine (R10676, EC 5.1.3.28). Catalysed by UDP-N-acetyl-L-fucosamine synthase: wecB (PMCN06_0221).

GDP-DDmanHep biosynthesis, sedoheptulose-7P => GDP-DDmanHep (module M01028, partly present):
(1) Sedoheptulose 7-phosphate <=> D-glycero-alpha-D-manno-Heptose 7-phosphate (R09769, EC 5.3.1.28). Catalysed by D-sedoheptulose 7-phosphate isomerase: gmhA.
(2) D-glycero-alpha-D-manno-Heptose 7-phosphate => D-glycero-alpha-D-manno-Heptose 1,7-bisphosphate. Reaction R09770. No gene is listed for this step.
(3) D-glycero-alpha-D-manno-Heptose 1,7-bisphosphate => D-glycero-alpha-D-manno-Heptose 1-phosphate. D-glycero-alpha-D-manno-Heptose 1,7-bisphosphate + H2O <=> D-glycero-alpha-D-manno-Heptose 1-phosphate + Orthophosphate (R09771, EC 3.1.3.83). Catalysed by D-glycero-D-manno-heptose 1,7-bisphosphate phosphatase: gmhB.
(4) D-glycero-alpha-D-manno-Heptose 1-phosphate => GDP-D-glycero-alpha-D-manno-heptose. Reaction R09772. No gene is listed for this step.

UDP-GalNAcA biosynthesis, UDP-GlcNAc => UDP-GalNAcA (module M01036, partly present):
(1) UDP-N-acetyl-alpha-D-glucosamine => UDP-N-acetyl-2-amino-2-deoxy-D-glucuronate. UDP-N-acetyl-alpha-D-glucosamine + 2 NAD+ + H2O <=> UDP-N-acetyl-2-amino-2-deoxy-D-glucuronate + 2 NADH + 2 H+ (R00421, EC 1.1.1.136). Catalysed by UDP-N-acetyl-D-glucosamine/UDP-N-acetyl-D-galactosamine dehydrogenase: wbpO (PMCN06_0227).
(2) UDP-N-acetyl-2-amino-2-deoxy-D-glucuronate <=> UDP-N-acetyl-D-galactosaminuronic acid. Reaction R08706. No gene is listed for this step.
(3) From the substrate of step 1: UDP-N-acetyl-alpha-D-glucosamine => UDP-N-acetyl-D-galactosamine. Reaction R00418. No gene is listed for this step.
(4) UDP-N-acetyl-D-galactosamine => UDP-N-acetyl-D-galactosaminuronic acid. UDP-N-acetyl-D-galactosamine + 2 NAD+ + H2O <=> UDP-N-acetyl-D-galactosaminuronic acid + 2 NADH + 2 H+ (R06894, EC 1.1.1.-). Catalysed by UDP-N-acetyl-D-glucosamine/UDP-N-acetyl-D-galactosamine dehydrogenase: wbpO.

Further reactions:
- UDP-glucose => UDP-glucuronate. UDP-glucose + H2O + 2 NAD+ <=> UDP-glucuronate + 2 NADH + 2 H+ (R00286, EC 1.1.1.22). Catalysed by UDPglucose 6-dehydrogenase: dcbC (PMCN06_0846).
- N-Acetyl-D-mannosamine => N-Acetyl-D-mannosamine 6-phosphate. ATP + N-Acetyl-D-mannosamine <=> ADP + N-Acetyl-D-mannosamine 6-phosphate (R02705, EC 2.7.1.60). Catalysed by N-acylmannosamine kinase: nanK (PMCN06_2145).
- N-Acetylneuraminate <=> CMP-N-acetylneuraminate. CTP + N-Acetylneuraminate <=> Diphosphate + CMP-N-acetylneuraminate (R01117, EC 2.7.7.43). Catalysed by N-acylneuraminate cytidylyltransferase: neuA (PMCN06_1113).
- dTDP-glucose => dTDP-4-oxo-6-deoxy-D-glucose. dTDP-glucose <=> dTDP-4-oxo-6-deoxy-D-glucose + H2O (R06513, EC 4.2.1.46). Catalysed by dTDP-glucose 4,6-dehydratase: rfbB (PMCN06_0199).
- N-Glycoloyl-neuraminate <=> CMP-N-glycoloylneuraminate. CTP + N-Glycoloyl-neuraminate <=> Diphosphate + CMP-N-glycoloylneuraminate (R04215, EC 2.7.7.43). Catalysed by N-acylneuraminate cytidylyltransferase: neuA.
- N-Acetylneuraminate => N-Acetyl-D-mannosamine. N-Acetylneuraminate <=> N-Acetyl-D-mannosamine + Pyruvate (R01811, EC 4.1.3.3). Catalysed by N-acetylneuraminate lyase: nanA (PMCN06_2142).
- D-Glucose 1-phosphate <=> UDP-glucose. UTP + D-Glucose 1-phosphate <=> Diphosphate + UDP-glucose (R00289, EC 2.7.7.9). Catalysed by UTP--glucose-1-phosphate uridylyltransferase: ugp2 (PMCN06_1954).
- N-Acetyl-alpha-D-glucosamine 1-phosphate => UDP-N-acetyl-alpha-D-glucosamine. UTP + N-Acetyl-alpha-D-glucosamine 1-phosphate <=> Diphosphate + UDP-N-acetyl-alpha-D-glucosamine (R00416, EC 2.7.7.23). Catalysed by bifunctional UDP-N-acetylglucosamine pyrophosphorylase / glucosamine-1-phosphate N-acetyltransferase: glmU (PMCN06_1565).

Modules complete in this genome:
- CMP-KDO biosynthesis, ribulose-5P => CMP-KDO (M00063)
- ADP-LDmanHep biosynthesis, sedoheptulose-7P => ADP-LDmanHep (M00064)
- UDP-L-FucNAc biosynthesis, UDP-GlcNAc => UDP-L-FucNAc (M00923)
